Cutibacterium_acnes_KPA171202_SEED_model (Waschina/gapseqEval): Phenylalanine metabolism
Organism: Cutibacterium acnes KPA171202
5 reactions and 5 genes.
The model file names no subsystems; reactions are grouped by the subsystem or pathway that their identifiers have in BiGG, VMH, KEGG or MetaCyc, so a group may be only a fragment of its pathway.

reaction | equation | compartment | EC | gene rule | PMID
2 Hydroxy 6 oxonona 2 4 diene 1 9 dioate succinylhydrolase | H2O + 2-Hydroxy-6-oxonona-2,4-diene-1,9-dioate -> Succinate + H+ + Oxopent-4-enoate | cytosol_0 | 3.7.1.-, 3.7.1.14 | fig|267747.46.peg.455 | -
2-hydroxy-6-ketononotrienedioate hydrolase | H2O + 2-Hydroxy-6-ketononatrienedioate -> H+ + Fumarate + Oxopent-4-enoate | cytosol_0 | 3.7.1.-, 3.7.1.14 | fig|267747.46.peg.455 | -
L phenylalanine ammonia lyase trans cinnamate forming | L-Phenylalanine <-> NH3 + (E)-Cinnamate | cytosol_0 | 4.3.1.24, 4.3.1.25, 4.3.1.5 | fig|267747.46.peg.2336 | -
L-Phenylalanine:2-oxoglutarate aminotransferase | 2-Oxoglutarate + L-Phenylalanine <-> L-Glutamate + Phenylpyruvate | cytosol_0 | 2.6.1.1, 2.6.1.5, 2.6.1.57 | fig|267747.46.peg.39 and fig|267747.46.peg.1258 | -
Phenylpyruvate:oxygen oxidoreductase (hydroxylating,decarboxylating) | O2 + Phenylpyruvate -> CO2 + 2-Hydroxyphenylacetate | cytosol_0 | 1.13.11.27 | fig|267747.46.peg.405 or fig|267747.46.peg.405 | -